6-gingerol analog biosynthesis (engineered) in an organism or community that the file does not name
Subsystem of GCA_900537995.1 (dienerlab/2026_strain_course), a genome-scale metabolic model of an organism or community that the file does not name. It holds 6 reactions and 2 genes.

1. (S)-Hydroxyoctanoyl-CoA:NAD+ oxidoreductase (rxn03246_c0), EC 1.1.1.35
   NAD + (S)-Hydroxyoctanoyl-CoA ⇌ H+ + NADH + 3-Oxooctanoyl-CoA  (cytosol)
   Genes: LR027880_1_614
   KEGG R04745; MetaNetX MNXR100544

2. acyl-CoA oxidase (octadecanoyl-CoA), peroxisomal (rxn09475_c0), EC 1.3.3.6
   H+ + O2 + strcoa → H2O2 + (2E)-Octadecenoyl-CoA  (cytosol)
   Genes: LR027880_1_2094

3. acyl-CoA oxidase (hexadecanoyl-CoA), peroxisomal (rxn09476_c0), EC 1.3.3.6
   O2 + Palmitoyl-CoA → H2O2 + (2E)-Hexadecenoyl-CoA  (cytosol)
   Genes: LR027880_1_2094

4. acyl-CoA oxidase (rxn09477_c0), EC 1.3.3.6
   O2 + Myristoyl-CoA → H2O2 + (2E)-Tetradecenoyl-CoA  (cytosol)
   Genes: LR027880_1_2094

5. acyl-CoA oxidase (dodecanoyl-CoA), peroxisomal (rxn09478_c0), EC 1.3.3.6
   O2 + Lauroyl-CoA → H2O2 + (2E)-Dodecenoyl-CoA  (cytosol)
   Genes: LR027880_1_2094

6. acyl-CoA oxidase (decanoyl-CoA), peroxisomal (rxn09479_c0), EC 1.3.3.6
   O2 + Decanoyl-CoA → H2O2 + (2E)-Decenoyl-CoA  (cytosol)
   Genes: LR027880_1_2094